newmethylococcus_new (xinlia/BuildGEM): Phenylalanine metabolism
Organism: an organism or community that the file does not name
5 reactions and 6 genes.

reaction | equation | compartment | EC | gene rule | PMID
R06783: trans-cinnamate,NADH:oxygen oxidoreductase (2,3-hydroxylating) | Hydron + Reduced nicotinamide adenine dinucleotide + Oxygen + Trans-Cinnamate -> Nicotinamide adenine dinucleotide + cis-3-(3-Carboxyethenyl)-3,5-cyclohexadiene-1,2-diol; | cytoplasm | 1.14.12.19 | MCA0987 | -
R06782: 3-phenylpropanoate,NADH:oxygen oxidoreductase (2,3-hydroxylating) | Hydron + Reduced nicotinamide adenine dinucleotide + Oxygen + 3-Phenylpropionic acid -> Nicotinamide adenine dinucleotide + cis-3-(2-Carboxy-ethyl)-3,5-cyclo-hexadiene-1,2-diol; | cytoplasm | 1.14.12.19 | MCA0987 | -
R02539: Phenylacetate:CoA ligase | ATP + Coenzyme A + Benzeneacetic acid -> Diphosphoric acid + Adenosine 5'-monophosphate + Phenylacetyl-CoA | cytoplasm | 6.2.1.30 | MCA1132 | -
R01582: D-Phenylalanine:2-oxoglutarate aminotransferase | Oxoglutaric acid; + D-Phenylalanine <-> D-Glutamic acid + 2-Oxo-3-phenylpropanoate | cytoplasm | 2.6.1.21 | MCA0106 | -
R00694: L-Phenylalanine:2-oxoglutarate aminotransferase | Oxoglutaric acid; + L-Phenylalanine <-> L-Glutamic acid + 2-Oxo-3-phenylpropanoate | cytoplasm | 2.6.1.1, 2.6.1.9 | MCA2202 or MCA1113 or MCA1417 | -

Genes: MCA0987, MCA1132, MCA0106, MCA2202, MCA1113, MCA1417